One subsystem of 1496.5985.PATRIC.KEGGprot.bhi (csbl/cdifficile_diet_interactions), a genome-scale metabolic model of an organism or community that the file does not name: 6 reactions and 1 gene.
The model file names no subsystems; reactions are grouped by the subsystem or pathway that their identifiers have in BiGG, VMH, KEGG or MetaCyc, so a group may be only a fragment of its pathway.
Gene identifiers with a prefix, such as cdf:CD630_09900, appear to be sequence matches in KEGG and can belong to other species.

1. 2-(2'-methylthio)ethylmalate hydroxymutase, EC 5.4.4.-
   2-(2'-Methylthio)ethylmalate ⇌ 3-(2'-Methylthio)ethylmalate  (cytosol)
   Genes: cdf:CD630_09900

2. 2-(3'-methylthio)heptylmalate hydroxymutase, EC 5.4.4.-
   2-(7'-Methylthio)heptylmalate ⇌ 3-(7'-Methylthio)heptylmalate  (cytosol)
   Genes: cdf:CD630_09900

3. 2-(3'-methylthio)butylmalate hydroxymutase, EC 5.4.4.-
   2-(4'-Methylthio)butylmalate ⇌ 3-(4'-Methylthio)butylmalate  (cytosol)
   Genes: cdf:CD630_09900

4. 2-(3'-methylthio)pentylmalate hydroxymutase, EC 5.4.4.-
   2-(5'-Methylthio)pentylmalate ⇌ 3-(5'-Methylthio)pentylmalate  (cytosol)
   Genes: cdf:CD630_09900

5. 2-(3'-methylthio)hexylmalate hydroxymutase, EC 5.4.4.-
   2-(6'-Methylthio)hexylmalate ⇌ 3-(6'-Methylthio)hexylmalate  (cytosol)
   Genes: cdf:CD630_09900

6. 2-(3'-methylthio)propylmalate hydroxymutase, EC 5.4.4.-
   2-(3'-Methylthio)propylmalate ⇌ 3-(3'-Methylthio)propylmalate  (cytosol)
   Genes: cdf:CD630_09900

Subsystem: Glucosinolate biosynthesis